Citric Acid Cycle in Azotobacter vinelandii CA
Subsystem of Azotobacter vinelandii CA (jmcamza/biotech-strains-gems), a genome-scale metabolic model of Azotobacter vinelandii CA. It holds 14 reactions and 21 genes.
The model file names no subsystems; reactions are grouped by the subsystem or pathway that their identifiers have in BiGG, VMH, KEGG or MetaCyc, so a group may be only a fragment of its pathway.

1. Oxoglutarate dehydrogenase (dihydrolipoamide S-succinyltransferase), EC 2.3.1.61
   Coenzyme A + S Succinyldihydrolipoamide => Succinyl-CoA + Dihydrolipoamide  (cytosol)
   Genes: sucB

2. Succinyl-CoA synthetase (ADP-forming), EC 6.2.1.5
   ATP + Coenzyme A + Succinate <=> ADP + Phosphate + Succinyl-CoA  (cytosol)
   Genes: sucD and sucC

3. Fumarase, EC 4.2.1.2
   Fumarate + H2O <=> L-Malate  (cytosol)
   Genes: fumC or ACZ5DL_RS07310 or ACZ5DL_RS05575

4. Malate dehydrogenase, EC 1.1.1.37
   L-Malate + Nicotinamide adenine dinucleotide <=> H+ + Nicotinamide adenine dinucleotide - reduced + Oxaloacetate  (cytosol)
   Genes: ACZ5DL_RS15585 or ACZ5DL_RS13590

5. Citrate synthase, EC 2.3.3.3
   Acetyl-CoA + H2O + Oxaloacetate => Citrate + Coenzyme A + H+  (cytosol)
   Genes: gltA

6. Aconitase, EC 4.2.1.3
   Citrate <=> Isocitrate  (cytosol)
   Genes: acnA or acnB

7. Aconitase (half-reaction B, Isocitrate hydro-lyase), EC 4.2.1.3
   Cis-Aconitate + H2O <=> Isocitrate  (cytosol)
   Genes: acnA or acnB

8. Isocitrate dehydrogenase (NADP), EC 1.1.1.42
   Isocitrate + Nicotinamide adenine dinucleotide phosphate <=> 2-Oxoglutarate + CO2 + Nicotinamide adenine dinucleotide phosphate - reduced  (cytosol)
   Genes: ACZ5DL_RS10415

9. 2-Oxogluterate dehydrogenase, EC 2.3.1.61
   2-Oxoglutarate + Coenzyme A + Nicotinamide adenine dinucleotide => CO2 + Nicotinamide adenine dinucleotide - reduced + Succinyl-CoA  (cytosol)
   Genes: lpdA and sucB and ACZ5DL_RS09735

10. Aconitase (half-reaction A, Citrate hydro-lyase), EC 4.2.1.3
   Citrate <=> Cis-Aconitate + H2O  (cytosol)
   Genes: acnA or acnB

11. Citrate lyase, EC 4.1.3.6
   Citrate => Acetate + Oxaloacetate  (cytosol)
   Genes: ACZ5DL_RS07440

12. Malate dehydrogenase (ubiquinone 8 as acceptor)
   L-Malate + Ubiquinone-8 => Oxaloacetate + Ubiquinol-8  (cytosol)
   Genes: ACZ5DL_RS21670 or mqo

13. Malate dehydrogenase (menaquinone 8 as acceptor)
   L-Malate + Menaquinone 8 => Menaquinol 8 + Oxaloacetate  (cytosol)
   Genes: ACZ5DL_RS21670

14. Succinate dehydrogenase, EC 1.3.5.1
   Flavin adenine dinucleotide reduced + Fumarate => Flavin adenine dinucleotide oxidized + Succinate  (cytosol)
   Genes: sdhD and ACZ5DL_RS09730 and sdhA and WP_072432564.1